One subsystem of Model Exported from COBRA Toolbox (Ampholyt/ppa-yli-comparison), a genome-scale metabolic model of Yarrowia lipolytica CLIB122: 5 reactions and 5 genes.

1. (S)-3-Hydroxybutanoyl-CoA:NADP+ oxidoreductase, EC 1.1.1.157
   NADP+ + (S)-3-Hydroxybutanoyl-CoA <-> H+ + NADPH + Acetoacetyl-CoA  (cytoplasm)
   Genes: YALI0C08811g

2. L-glutamate 1-carboxy-lyase (4-aminobutanoate-forming), EC 4.1.1.15
   H+ + L-Glutamate -> CO2 + 4-Aminobutanoate  (cytoplasm)
   Genes: YALI0F08415g

3. 4-aminobutanoate:2-oxoglutarate aminotransferase, EC 2.6.1.19
   2-Oxoglutarate + 4-Aminobutanoate <-> L-Glutamate + Succinate semialdehyde  (cytoplasm)
   Genes: YALI0E18238g

4. Succinate-semialdehyde:NADP+ oxidoreductase, EC 1.2.1.16
   NADP+ + H2O + Succinate semialdehyde -> 2 H+ + NADPH + Succinate  (cytoplasm)
   Genes: YALI0F26191g

5. succinate-semialdehyde:NAD+ oxidoreductase, EC 6.3.4.15
   NAD+ + H2O + Succinate semialdehyde -> NADH + H+ + Succinate  (cytoplasm)
   Genes: YALI0E30591g

Genes: YALI0F08415g, YALI0E18238g, YALI0C08811g, YALI0F26191g, YALI0E30591g

Subsystem: Butanoate metabolism